Glycolysis/gluconeogenesis in Streptococcus pneumoniae 2081685
Subsystem of AGORA2 Streptococcus pneumoniae 2081685, a genome-scale metabolic model of Streptococcus pneumoniae 2081685, version 2.01. It holds 28 reactions and 29 genes.

- Water + Salicin 6-phosphate => 2-(Hydroxymethyl)phenol + D-Glucose 6-phosphate in the cytosol. 6-phospho-beta-glucosidase (EC 3.2.1.86), encoded by AMCSP10_RS05670 or AMCSP10_RS03955 or AMCSP10_RS05000.
- D-Glucose 6-phosphate <=> D-Fructose 6-phosphate in the cytosol. Glucose-6-Phosphate Isomerase (EC 5.3.1.9), encoded by 914138.3.1897_27.peg or 914138.3.1898_27.peg.
- ATP + D-Fructose 6-phosphate => ADP + D-Fructose 1,6-bisphosphate + proton in the cytosol. Phosphofructokinase (EC 2.7.1.11), encoded by 914138.3.699_22.peg.
- D-Fructose 1,6-bisphosphate <=> Dihydroxyacetone phosphate + Glyceraldehyde 3-phosphate in the cytosol. Fructose-Bisphosphate Aldolase (EC 4.1.2.13), encoded by 914138.3.421_5.peg.
- Dihydroxyacetone phosphate <=> Glyceraldehyde 3-phosphate in the cytosol. Triose-Phosphate Isomerase (EC 5.3.1.1), encoded by 914138.3.1416_45.peg.
- Glyceraldehyde 3-phosphate + Water + Nicotinamide adenine dinucleotide phosphate => 3-Phospho-D-glycerate + 2 proton + Nicotinamide adenine dinucleotide phosphate - reduced in the cytosol. glyceraldehyde-3-phosphate dehydrogenase (NADP+) irreversible, encoded by AMCSP10_RS08010.
- 3-Phospho-D-glycerate + ATP <=> 3-Phospho-D-glyceroyl phosphate + ADP in the cytosol. Phosphoglycerate Kinase (EC 2.7.2.3), encoded by 914138.3.334_30.peg.
- Glyceraldehyde 3-phosphate + Nicotinamide adenine dinucleotide + hydrogenphosphate <=> 3-Phospho-D-glyceroyl phosphate + proton + Nicotinamide adenine dinucleotide - reduced in the cytosol. Glyceraldehyde-3-Phosphate Dehydrogenase (EC 1.2.1.12, 1.2.1.59), no gene assigned.
- Glyceraldehyde 3-phosphate + Nicotinamide adenine dinucleotide phosphate + hydrogenphosphate <=> 3-Phospho-D-glyceroyl phosphate + proton + Nicotinamide adenine dinucleotide phosphate - reduced in the cytosol. D-Glyceraldehyde-3-phosphate:NADP+ oxidoreductase(phosphorylating) (EC 1.2.1.13, 1.2.1.59), encoded by 914138.3.1013_12.peg.
- D-Glycerate 2-phosphate <=> 3-Phospho-D-glycerate in the cytosol. Phosphoglycerate Mutase (EC 5.4.2.1, 5.4.2.11, 5.4.2.12), encoded by 914138.3.1485_33.peg.
- D-Glucose 1-phosphate <=> D-Glucose 6-phosphate in the cytosol. Phosphoglucomutase (EC 5.4.2.2, 5.4.2.5, 5.4.2.8), encoded by AMCSP10_RS09525.
- Water + Salicin 6-phosphate => 2-(Hydroxymethyl)phenol + beta-D-glucose 6-phosphate in the cytosol. Salicin 6 phosphate glucohydrolase (EC 3.2.1.86), encoded by AMCSP10_RS05670 or AMCSP10_RS03955 or AMCSP10_RS05000.
- Arbutin 6-phosphate + Water => D-Glucose 6-phosphate + Hydroquinone in the cytosol. Arbutin 6-phosphate glucohydrolase (EC 3.2.1.86), encoded by AMCSP10_RS03955 or AMCSP10_RS05670 or AMCSP10_RS05000.
- Arbutin 6-phosphate + Water => beta-D-glucose 6-phosphate + Hydroquinone in the cytosol. Arbutin 6-phosphate glucohydrolase (EC 3.2.1.86), encoded by AMCSP10_RS03955 or AMCSP10_RS05670 or AMCSP10_RS05000.
- Acetate + ATP + Coenzyme A => Acetyl-CoA + AMP + Diphosphate in the cytosol. Acetyl Coenzyme A Synthetase (EC 6.2.1.1), no gene assigned.
- S-Acetyldihydrolipoamide + Coenzyme A <=> Acetyl-CoA + dihydrolipoamide in the cytosol. pyruvate dehydrogenase (dihydrolipoamide) reversible (EC 2.3.1.12), encoded by AMCSP10_RS08135.
- dihydrolipoamide + Nicotinamide adenine dinucleotide => proton + lipoamide + Nicotinamide adenine dinucleotide - reduced in the cytosol. pyruvate dehydrogenase (dihydrolipoamide dehydrogenase) (EC 1.8.1.4), encoded by AMCSP10_RS08130 or AMCSP10_RS09960.
- Ethanol + Nicotinamide adenine dinucleotide <=> Acetaldehyde + proton + Nicotinamide adenine dinucleotide - reduced in the cytosol. alcohol dehydrogenase (ethanol) (EC 1.1.1.1, 1.1.1.71), encoded by AMCSP10_RS12260 or AMCSP10_RS03890 or AMCSP10_RS11155.
- 6-Phospho-beta-D-glucosyl-(1,4)-D-glucose + Water => D-Glucose 6-phosphate + D-glucose in the cytosol. 6-phospho-beta-glucosidase (EC 3.2.1.86), encoded by AMCSP10_RS05000 or AMCSP10_RS05670 or AMCSP10_RS03955.
- beta D-glucose <=> D-glucose in the cytosol. aldose 1-epimerase (glucose), reversible (EC 5.1.3.3), encoded by AMCSP10_RS07675.
- ATP + D-glucose => ADP + D-Glucose 6-phosphate + proton in the cytosol. Hexokinase (D-Glucose:ATP) (EC 2.7.1.1, 2.7.1.2), encoded by AMCSP10_RS05400.
- D-Glycerate 2-phosphate <=> Water + Phosphoenolpyruvate in the cytosol. Enolase (EC 4.2.1.11), encoded by 914138.3.1022_3.peg.
- ADP + proton + Phosphoenolpyruvate => ATP + Pyruvate in the cytosol. Pyruvate Kinase (EC 2.7.1.40), encoded by 914138.3.700_36.peg.
- L-lactate + Nicotinamide adenine dinucleotide <=> proton + Nicotinamide adenine dinucleotide - reduced + Pyruvate in the cytosol. L-Lactate Dehydrogenase (EC 1.1.1.27), encoded by AMCSP10_RS08385.
- ATP + D-Fructose 1-phosphate => ADP + D-Fructose 1,6-bisphosphate + proton in the cytosol. fructose-1-phosphate kinase (EC 2.7.1.56), encoded by AMCSP10_RS06330 and AMCSP10_RS08255.
- ATP + D-Glucose 1-phosphate + proton => ADP alpha-D-glucoside(2-) + Diphosphate in the cytosol. glucose-1-phosphate adenylyltransferase (EC 2.7.7.27), encoded by AMCSP10_RS08025 and AMCSP10_RS08020.
- ATP + beta D-glucose => ADP + beta-D-glucose 6-phosphate + proton in the cytosol. ATPD-glucose 6-phosphotransferase (EC 2.7.1.1), encoded by AMCSP10_RS05400.
- ATP + D-Tagatose 6-phosphate => ADP + proton + D-Tagatose 1,6-biphosphate in the cytosol. Phosphofructokinase (EC 2.7.1.11), encoded by (AMCSP10_RS06330 and AMCSP10_RS08255) or AMCSP10_RS06450.